Pathway: Biosynthesis of amino acids - Croceicoccus naphthovorans
KEGG pathway cna01230
Organism: Croceicoccus naphthovorans (Prokaryotes > Bacteria > Alphaproteobacteria > Croceicoccus)
Genes are placed on KEGG's reference pathway by orthology. The organism may not use every step.
Only part of this genome's gene assignments is listed here.
Class: Pathway map

Valine/isoleucine biosynthesis, pyruvate => valine / 2-oxobutanoate => isoleucine (module M00019, complete in this genome)
1) Pyruvate => (S)-2-Acetolactate. (S)-2-Acetolactate + CO2 <=> 2 Pyruvate (R00226, EC 2.2.1.6). Catalysed by acetolactate synthase I/II/III large subunit: AB433_06840; acetolactate synthase I/III small subunit: AB433_06835.
2) (S)-2-Acetolactate <=> 3-Hydroxy-3-methyl-2-oxobutanoic acid (R05071, EC 1.1.1.86). Catalysed by ketol-acid reductoisomerase: AB433_06830.
3) 3-Hydroxy-3-methyl-2-oxobutanoic acid => (R)-2,3-Dihydroxy-3-methylbutanoate. (R)-2,3-Dihydroxy-3-methylbutanoate + NADP+ <=> 3-Hydroxy-3-methyl-2-oxobutanoic acid + NADPH + H+ (R04440, EC 1.1.1.86). Catalysed by ketol-acid reductoisomerase: AB433_06830.
- Alternative to steps 2-3: (S)-2-Acetolactate => (R)-2,3-Dihydroxy-3-methylbutanoate. (R)-2,3-Dihydroxy-3-methylbutanoate + NADP+ <=> (S)-2-Acetolactate + NADPH + H+ (R04439, EC 1.1.1.86). Catalysed by ketol-acid reductoisomerase: AB433_06830.
4) (R)-2,3-Dihydroxy-3-methylbutanoate => 3-Methyl-2-oxobutanoic acid. (R)-2,3-Dihydroxy-3-methylbutanoate <=> 3-Methyl-2-oxobutanoic acid + H2O (R04441, EC 4.2.1.9). Catalysed by dihydroxy-acid dehydratase: AB433_11460.
5) 3-Methyl-2-oxobutanoic acid <=> L-Valine. L-Valine + 2-Oxoglutarate <=> 3-Methyl-2-oxobutanoic acid + L-Glutamate (R01214, EC 2.6.1.42). Catalysed by branched-chain amino acid aminotransferase: AB433_12325.
6) New starting compound: 2-Oxobutanoate => (S)-2-Aceto-2-hydroxybutanoate. Pyruvate + 2-Oxobutanoate <=> (S)-2-Aceto-2-hydroxybutanoate + CO2 (R08648, EC 2.2.1.6). Catalysed by acetolactate synthase I/II/III large subunit: AB433_06840; acetolactate synthase I/III small subunit: AB433_06835.
7) (S)-2-Aceto-2-hydroxybutanoate <=> (R)-3-Hydroxy-3-methyl-2-oxopentanoate (R05069, EC 1.1.1.86). Catalysed by ketol-acid reductoisomerase: AB433_06830.
8) (R)-3-Hydroxy-3-methyl-2-oxopentanoate => (R)-2,3-Dihydroxy-3-methylpentanoate. (R)-2,3-Dihydroxy-3-methylpentanoate + NADP+ <=> (R)-3-Hydroxy-3-methyl-2-oxopentanoate + NADPH + H+ (R05068, EC 1.1.1.86). Catalysed by ketol-acid reductoisomerase: AB433_06830.
9) (R)-2,3-Dihydroxy-3-methylpentanoate => (S)-3-Methyl-2-oxopentanoic acid. (R)-2,3-Dihydroxy-3-methylpentanoate <=> (S)-3-Methyl-2-oxopentanoic acid + H2O (R05070, EC 4.2.1.9). Catalysed by dihydroxy-acid dehydratase: AB433_11460.
10) (S)-3-Methyl-2-oxopentanoic acid <=> L-Isoleucine. L-Isoleucine + 2-Oxoglutarate <=> (S)-3-Methyl-2-oxopentanoic acid + L-Glutamate (R02199, EC 2.6.1.42). Catalysed by branched-chain amino acid aminotransferase: AB433_12325.

Lysine biosynthesis, succinyl-DAP pathway, aspartate => lysine (module M00016, complete in this genome)
1) L-Aspartate => 4-Phospho-L-aspartate. ATP + L-Aspartate <=> ADP + 4-Phospho-L-aspartate (R00480, EC 2.7.2.4). Catalysed by aspartate kinase: AB433_02155.
2) 4-Phospho-L-aspartate => L-Aspartate 4-semialdehyde. L-Aspartate 4-semialdehyde + Orthophosphate + NADP+ <=> 4-Phospho-L-aspartate + NADPH + H+ (R02291, EC 1.2.1.11). Catalysed by aspartate-semialdehyde dehydrogenase: AB433_11920.
3) L-Aspartate 4-semialdehyde => (2S,4S)-4-Hydroxy-2,3,4,5-tetrahydrodipicolinate. L-Aspartate 4-semialdehyde + Pyruvate <=> (2S,4S)-4-Hydroxy-2,3,4,5-tetrahydrodipicolinate + H2O (R10147, EC 4.3.3.7). Catalysed by 4-hydroxy-tetrahydrodipicolinate synthase: AB433_06075, AB433_17990.
4) (2S,4S)-4-Hydroxy-2,3,4,5-tetrahydrodipicolinate => 2,3,4,5-Tetrahydrodipicolinate. 2,3,4,5-Tetrahydrodipicolinate + NAD+ + H2O <=> (2S,4S)-4-Hydroxy-2,3,4,5-tetrahydrodipicolinate + NADH + H+ (R04198, EC 1.17.1.8). Catalysed by 4-hydroxy-tetrahydrodipicolinate reductase: AB433_01885. Alternatively: 2,3,4,5-Tetrahydrodipicolinate + NADP+ + H2O <=> (2S,4S)-4-Hydroxy-2,3,4,5-tetrahydrodipicolinate + NADPH + H+ (R04199, EC 1.17.1.8). Catalysed by 4-hydroxy-tetrahydrodipicolinate reductase: AB433_01885.
5) 2,3,4,5-Tetrahydrodipicolinate => N-Succinyl-2-L-amino-6-oxoheptanedioate. Succinyl-CoA + 2,3,4,5-Tetrahydrodipicolinate + H2O <=> CoA + N-Succinyl-2-L-amino-6-oxoheptanedioate (R04365, EC 2.3.1.117). Catalysed by 2,3,4,5-tetrahydropyridine-2,6-dicarboxylate N-succinyltransferase: AB433_07260.
6) N-Succinyl-2-L-amino-6-oxoheptanedioate => N-Succinyl-LL-2,6-diaminoheptanedioate. N-Succinyl-LL-2,6-diaminoheptanedioate + 2-Oxoglutarate <=> N-Succinyl-2-L-amino-6-oxoheptanedioate + L-Glutamate (R04475, EC 2.6.1.17). Catalysed by acetylornithine/N-succinyldiaminopimelate aminotransferase: AB433_03635.
7) N-Succinyl-LL-2,6-diaminoheptanedioate => LL-2,6-Diaminoheptanedioate. N-Succinyl-LL-2,6-diaminoheptanedioate + H2O <=> Succinate + LL-2,6-Diaminoheptanedioate (R02734, EC 3.5.1.18). Catalysed by succinyl-diaminopimelate desuccinylase: AB433_01905.
8) LL-2,6-Diaminoheptanedioate <=> meso-2,6-Diaminoheptanedioate (R02735, EC 5.1.1.7). Catalysed by diaminopimelate epimerase: AB433_12375.
9) meso-2,6-Diaminoheptanedioate => L-Lysine. meso-2,6-Diaminoheptanedioate <=> L-Lysine + CO2 (R00451, EC 4.1.1.20). Catalysed by diaminopimelate decarboxylase: AB433_07910, AB433_12270.

Methionine biosynthesis, aspartate => homoserine => methionine (module M00017, complete in this genome)
1) L-Aspartate => 4-Phospho-L-aspartate. Reaction R00480 (AB433_02155), as in step 1 of module M00016.
2) 4-Phospho-L-aspartate => L-Aspartate 4-semialdehyde. Reaction R02291 (AB433_11920), as in step 2 of module M00016.
3) L-Aspartate 4-semialdehyde => L-Homoserine. L-Homoserine + NAD+ <=> L-Aspartate 4-semialdehyde + NADH + H+ (R01773, EC 1.1.1.3). Catalysed by homoserine dehydrogenase: AB433_14190. Alternatively: L-Homoserine + NADP+ <=> L-Aspartate 4-semialdehyde + NADPH + H+ (R01775, EC 1.1.1.3). Catalysed by homoserine dehydrogenase: AB433_14190.
4) L-Homoserine => O-Succinyl-L-homoserine. Succinyl-CoA + L-Homoserine <=> CoA + O-Succinyl-L-homoserine (R01777, EC 2.3.1.46). Catalysed by homoserine O-acetyltransferase/O-succinyltransferase: metX (AB433_14510).
5) O-Succinyl-L-homoserine => L-Cystathionine. O-Succinyl-L-homoserine + L-Cysteine <=> L-Cystathionine + Succinate (R03260, EC 2.5.1.48). Catalysed by cystathionine gamma-synthase: AB433_02655, AB433_04400.
6) From the product of step 3: L-Homoserine => O-Phospho-L-homoserine. ATP + L-Homoserine <=> ADP + O-Phospho-L-homoserine (R01771, EC 2.7.1.39). Catalysed by homoserine kinase type II: AB433_13755.
7) O-Phospho-L-homoserine => L-Cystathionine. Reaction R13363.
8) L-Cystathionine => L-Homocysteine. L-Cystathionine + H2O <=> L-Homocysteine + Ammonia + Pyruvate (R01286, EC 4.4.1.13). Catalysed by cysteine-S-conjugate beta-lyase: AB433_13085.
9) L-Homocysteine => L-Methionine. 5-Methyltetrahydrofolate + L-Homocysteine <=> Tetrahydrofolate + L-Methionine (R00946, EC 2.1.1.13). Catalysed by 5-methyltetrahydrofolate--homocysteine methyltransferase: AB433_16725, AB433_16730.

Histidine biosynthesis, PRPP => histidine (module M00026, complete in this genome)
1) 5-Phospho-alpha-D-ribose 1-diphosphate => 1-(5-Phospho-D-ribosyl)-ATP. 1-(5-Phospho-D-ribosyl)-ATP + Diphosphate <=> ATP + 5-Phospho-alpha-D-ribose 1-diphosphate (R01071, EC 2.4.2.17). Catalysed by ATP phosphoribosyltransferase: hisG (AB433_03325).
2) 1-(5-Phospho-D-ribosyl)-ATP => Phosphoribosyl-AMP. 1-(5-Phospho-D-ribosyl)-ATP + H2O <=> Phosphoribosyl-AMP + Diphosphate (R04035, EC 3.6.1.31). Catalysed by phosphoribosyl-ATP pyrophosphohydrolase: AB433_07315.
3) Phosphoribosyl-AMP => 5-(5-Phospho-D-ribosylaminoformimino)-1-(5-phosphoribosyl)-imidazole-4-carboxamide. Phosphoribosyl-AMP + H2O <=> 5-(5-Phospho-D-ribosylaminoformimino)-1-(5-phosphoribosyl)-imidazole-4-carboxamide (R04037, EC 3.5.4.19). Catalysed by phosphoribosyl-AMP cyclohydrolase: AB433_02530, AB433_08890.
4) 5-(5-Phospho-D-ribosylaminoformimino)-1-(5-phosphoribosyl)-imidazole-4-carboxamide <=> N-(5'-Phospho-D-1'-ribulosylformimino)-5-amino-1-(5''-phospho-D-ribosyl)-4-imidazolecarboxamide (R04640, EC 5.3.1.16). Catalysed by phosphoribosylformimino-5-aminoimidazole carboxamide ribotide isomerase: AB433_07295.
5) N-(5'-Phospho-D-1'-ribulosylformimino)-5-amino-1-(5''-phospho-D-ribosyl)-4-imidazolecarboxamide => D-erythro-1-(Imidazol-4-yl)glycerol 3-phosphate. N-(5'-Phospho-D-1'-ribulosylformimino)-5-amino-1-(5''-phospho-D-ribosyl)-4-imidazolecarboxamide + L-Glutamine <=> D-erythro-1-(Imidazol-4-yl)glycerol 3-phosphate + 1-(5'-Phosphoribosyl)-5-amino-4-imidazolecarboxamide + L-Glutamate (R04558, EC 4.3.2.10). Catalysed by imidazole glycerol-phosphate synthase subunit HisF: AB433_07300; imidazole glycerol-phosphate synthase subunit HisH: AB433_07290.
6) D-erythro-1-(Imidazol-4-yl)glycerol 3-phosphate => 3-(Imidazol-4-yl)-2-oxopropyl phosphate. D-erythro-1-(Imidazol-4-yl)glycerol 3-phosphate <=> 3-(Imidazol-4-yl)-2-oxopropyl phosphate + H2O (R03457, EC 4.2.1.19). Catalysed by imidazoleglycerol-phosphate dehydratase: AB433_07285.
7) 3-(Imidazol-4-yl)-2-oxopropyl phosphate => L-Histidinol phosphate. L-Histidinol phosphate + 2-Oxoglutarate <=> 3-(Imidazol-4-yl)-2-oxopropyl phosphate + L-Glutamate (R03243, EC 2.6.1.9). Catalysed by histidinol-phosphate aminotransferase: AB433_14505.
8) L-Histidinol phosphate => L-Histidinol. L-Histidinol phosphate + H2O <=> L-Histidinol + Orthophosphate (R03013, EC 3.1.3.15). Catalysed by histidinol-phosphatase: AB433_14170.
9) L-Histidinol => L-Histidinal. L-Histidinol + NAD+ <=> L-Histidinal + NADH + H+ (R03012, EC 1.1.1.23). Catalysed by histidinol dehydrogenase: AB433_03320.
10) L-Histidinal => L-Histidine. L-Histidinal + H2O + NAD+ <=> L-Histidine + NADH + H+ (R01163, EC 1.1.1.23). Catalysed by histidinol dehydrogenase: AB433_03320.

Shikimate pathway, phosphoenolpyruvate + erythrose-4P => chorismate (module M00022, complete in this genome)
1) Phosphoenolpyruvate + D-Erythrose 4-phosphate => 2-Dehydro-3-deoxy-D-arabino-heptonate 7-phosphate. Phosphoenolpyruvate + D-Erythrose 4-phosphate + H2O <=> 2-Dehydro-3-deoxy-D-arabino-heptonate 7-phosphate + Orthophosphate (R01826, EC 2.5.1.54). Catalysed by 3-deoxy-7-phosphoheptulonate synthase: AB433_11935.
2) 2-Dehydro-3-deoxy-D-arabino-heptonate 7-phosphate => 3-Dehydroquinate. 2-Dehydro-3-deoxy-D-arabino-heptonate 7-phosphate <=> 3-Dehydroquinate + Orthophosphate (R03083, EC 4.2.3.4). Catalysed by 3-dehydroquinate synthase: AB433_11215.
3) 3-Dehydroquinate => 3-Dehydroshikimate. 3-Dehydroquinate <=> 3-Dehydroshikimate + H2O (R03084, EC 4.2.1.10). Catalysed by 3-dehydroquinate dehydratase II: AB433_04010.
4) 3-Dehydroshikimate => Shikimate. Shikimate + NADP+ <=> 3-Dehydroshikimate + NADPH + H+ (R02413, EC 1.1.1.25). Catalysed by shikimate dehydrogenase: AB433_16345.
5) Shikimate => Shikimate 3-phosphate. ATP + Shikimate <=> ADP + Shikimate 3-phosphate (R02412, EC 2.7.1.71). Catalysed by shikimate kinase: AB433_11210.
6) Shikimate 3-phosphate => 5-O-(1-Carboxyvinyl)-3-phosphoshikimate. Phosphoenolpyruvate + Shikimate 3-phosphate <=> Orthophosphate + 5-O-(1-Carboxyvinyl)-3-phosphoshikimate (R03460, EC 2.5.1.19). Catalysed by 3-phosphoshikimate 1-carboxyvinyltransferase: AB433_06340.
7) 5-O-(1-Carboxyvinyl)-3-phosphoshikimate => Chorismate. 5-O-(1-Carboxyvinyl)-3-phosphoshikimate <=> Chorismate + Orthophosphate (R01714, EC 4.2.3.5). Catalysed by chorismate synthase: AB433_02125.

Glycolysis, core module involving three-carbon compounds (module M00002, complete in this genome)
1) Glycerone phosphate <=> D-Glyceraldehyde 3-phosphate. D-Glyceraldehyde 3-phosphate <=> Glycerone phosphate (R01015, EC 5.3.1.1). Catalysed by triosephosphate isomerase (TIM): AB433_08235.
2) D-Glyceraldehyde 3-phosphate <=> 3-Phospho-D-glyceroyl phosphate. D-Glyceraldehyde 3-phosphate + Orthophosphate + NAD+ <=> 3-Phospho-D-glyceroyl phosphate + NADH + H+ (R01061, EC 1.2.1.12, 1.2.1.59). Catalysed by glyceraldehyde 3-phosphate dehydrogenase (phosphorylating): gapA (AB433_07850); glyceraldehyde-3-phosphate dehydrogenase (NAD(P)+) (phosphorylating): AB433_14790. Alternatively: D-Glyceraldehyde 3-phosphate + Orthophosphate + NADP+ <=> 3-Phospho-D-glyceroyl phosphate + NADPH + H+ (R01063, EC 1.2.1.59). Catalysed by glyceraldehyde-3-phosphate dehydrogenase (NAD(P)+) (phosphorylating): AB433_14790.
3) 3-Phospho-D-glyceroyl phosphate <=> 3-Phospho-D-glycerate. ATP + 3-Phospho-D-glycerate <=> ADP + 3-Phospho-D-glyceroyl phosphate (R01512, EC 2.7.2.3). Catalysed by phosphoglycerate kinase: pgk (AB433_07860), pgk (AB433_14955).
4) 3-Phospho-D-glycerate <=> 2-Phospho-D-glycerate. 2-Phospho-D-glycerate <=> 3-Phospho-D-glycerate (R01518, EC 5.4.2.11). Catalysed by 2,3-bisphosphoglycerate-dependent phosphoglycerate mutase: gpmA (AB433_01460).
5) 2-Phospho-D-glycerate <=> Phosphoenolpyruvate. 2-Phospho-D-glycerate <=> Phosphoenolpyruvate + H2O (R00658, EC 4.2.1.11). Catalysed by enolase 1/2/3: eno (AB433_07020).
6) Phosphoenolpyruvate => Pyruvate. ATP + Pyruvate <=> ADP + Phosphoenolpyruvate (R00200, EC 2.7.1.40). Catalysed by pyruvate kinase: AB433_02220.

Tryptophan biosynthesis, chorismate => tryptophan (module M00023, complete in this genome)
1) Chorismate => Anthranilate. Chorismate + Ammonia <=> Anthranilate + Pyruvate + H2O (R00985, EC 4.1.3.27). Catalysed by anthranilate synthase component I: AB433_08225; anthranilate synthase component II: AB433_08215. Alternatively: Chorismate + L-Glutamine <=> Anthranilate + Pyruvate + L-Glutamate (R00986, EC 4.1.3.27). Catalysed by anthranilate synthase component I: AB433_08225; anthranilate synthase component II: AB433_08215.
2) Anthranilate => N-(5-Phospho-D-ribosyl)anthranilate. N-(5-Phospho-D-ribosyl)anthranilate + Diphosphate <=> Anthranilate + 5-Phospho-alpha-D-ribose 1-diphosphate (R01073, EC 2.4.2.18). Catalysed by anthranilate phosphoribosyltransferase: AB433_08210.
3) N-(5-Phospho-D-ribosyl)anthranilate <=> 1-(2-Carboxyphenylamino)-1-deoxy-D-ribulose 5-phosphate (R03509, EC 5.3.1.24). Catalysed by phosphoribosylanthranilate isomerase: AB433_06225.
4) 1-(2-Carboxyphenylamino)-1-deoxy-D-ribulose 5-phosphate => Indoleglycerol phosphate. 1-(2-Carboxyphenylamino)-1-deoxy-D-ribulose 5-phosphate <=> Indoleglycerol phosphate + CO2 + H2O (R03508, EC 4.1.1.48). Catalysed by indole-3-glycerol phosphate synthase: AB433_08205.
5) Indoleglycerol phosphate => L-Tryptophan. L-Serine + Indoleglycerol phosphate <=> L-Tryptophan + D-Glyceraldehyde 3-phosphate + H2O (R02722, EC 4.2.1.20). Catalysed by tryptophan synthase alpha chain: trpA (AB433_06215); tryptophan synthase beta chain: AB433_06220.

Ornithine biosynthesis, glutamate => ornithine (module M00028, complete in this genome)
1) L-Glutamate => N-Acetyl-L-glutamate. Acetyl-CoA + L-Glutamate <=> CoA + N-Acetyl-L-glutamate (R00259, EC 2.3.1.1). Catalysed by glutamate N-acetyltransferase / amino-acid N-acetyltransferase: AB433_06450.
2) N-Acetyl-L-glutamate => N-Acetyl-L-glutamate 5-phosphate. ATP + N-Acetyl-L-glutamate <=> ADP + N-Acetyl-L-glutamate 5-phosphate (R02649, EC 2.7.2.8). Catalysed by acetylglutamate kinase: AB433_02900.
3) N-Acetyl-L-glutamate 5-phosphate => N-Acetyl-L-glutamate 5-semialdehyde. N-Acetyl-L-glutamate 5-semialdehyde + Orthophosphate + NADP+ <=> N-Acetyl-L-glutamate 5-phosphate + NADPH + H+ (R03443, EC 1.2.1.38). Catalysed by N-acetyl-gamma-glutamyl-phosphate reductase: AB433_13650.
4) N-Acetyl-L-glutamate 5-semialdehyde => N-Acetylornithine. N-Acetylornithine + 2-Oxoglutarate <=> N-Acetyl-L-glutamate 5-semialdehyde + L-Glutamate (R02283, EC 2.6.1.11). Catalysed by acetylornithine/N-succinyldiaminopimelate aminotransferase: AB433_03635.
5) N-Acetylornithine => L-Ornithine. N-Acetylornithine + L-Glutamate <=> L-Ornithine + N-Acetyl-L-glutamate (R02282, EC 2.3.1.35). Catalysed by glutamate N-acetyltransferase / amino-acid N-acetyltransferase: AB433_06450.

Pentose phosphate pathway, non-oxidative phase, fructose-6P => ribose-5P (module M00007, complete in this genome)
1) D-Fructose 6-phosphate + D-Glyceraldehyde 3-phosphate <=> D-Erythrose 4-phosphate + D-Xylulose 5-phosphate (R01067, EC 2.2.1.1). Catalysed by transketolase: AB433_07845.
2) D-Erythrose 4-phosphate + D-Fructose 6-phosphate <=> Sedoheptulose 7-phosphate + D-Glyceraldehyde 3-phosphate. Sedoheptulose 7-phosphate + D-Glyceraldehyde 3-phosphate <=> D-Erythrose 4-phosphate + D-Fructose 6-phosphate (R08575, EC 2.2.1.2). Catalysed by transaldolase: AB433_09385.
3) Sedoheptulose 7-phosphate + D-Glyceraldehyde 3-phosphate <=> D-Ribose 5-phosphate + D-Xylulose 5-phosphate (R01641, EC 2.2.1.1). Catalysed by transketolase: AB433_07845.
4) D-Xylulose 5-phosphate <=> D-Ribulose 5-phosphate. D-Ribulose 5-phosphate <=> D-Xylulose 5-phosphate (R01529, EC 5.1.3.1). Catalysed by ribulose-phosphate 3-epimerase: AB433_01545.
5) D-Ribulose 5-phosphate <=> D-Ribose 5-phosphate. D-Ribose 5-phosphate <=> D-Ribulose 5-phosphate (R01056, EC 5.3.1.6). Catalysed by ribose 5-phosphate isomerase B: AB433_06950.

Serine biosynthesis, glycerate-3P => serine (module M00020, complete in this genome)
1) 3-Phospho-D-glycerate <=> 3-Phosphonooxypyruvate. 3-Phospho-D-glycerate + NAD+ <=> 3-Phosphonooxypyruvate + NADH + H+ (R01513, EC 1.1.1.95). Catalysed by D-3-phosphoglycerate dehydrogenase / 2-oxoglutarate reductase: AB433_04145.
2) 3-Phosphonooxypyruvate <=> O-Phospho-L-serine. O-Phospho-L-serine + 2-Oxoglutarate <=> 3-Phosphonooxypyruvate + L-Glutamate (R04173, EC 2.6.1.52). Catalysed by phosphoserine aminotransferase: AB433_04140.
3) O-Phospho-L-serine => L-Serine. O-Phospho-L-serine + H2O <=> L-Serine + Orthophosphate (R00582, EC 3.1.3.3). Catalysed by phosphoserine phosphatase: AB433_06850.

Phenylalanine biosynthesis, chorismate => phenylpyruvate => phenylalanine (module M00024, complete in this genome)
1) Chorismate <=> Prephenate (R01715, EC 5.4.99.5). Catalysed by chorismate mutase: AB433_12720.
2) Prephenate => Phenylpyruvate. Prephenate <=> Phenylpyruvate + H2O + CO2 (R01373, EC 4.2.1.51). Catalysed by prephenate dehydratase: AB433_16620.
3) Phenylpyruvate => L-Phenylalanine. L-Phenylalanine + 2-Oxoglutarate <=> Phenylpyruvate + L-Glutamate (R00694, EC 2.6.1.1, 2.6.1.57, 2.6.1.9). Catalysed by aspartate aminotransferase: AB433_16760; histidinol-phosphate aminotransferase: AB433_14505; aromatic-amino-acid transaminase: AB433_00500.

Tyrosine biosynthesis, chorismate => arogenate => tyrosine (module M00040, complete in this genome)
1) Chorismate => Prephenate. Reaction R01715 (AB433_12720), as in step 1 of module M00024.
2) Prephenate => L-Arogenate. Oxaloacetate + L-Arogenate <=> L-Aspartate + Prephenate (R01731, EC 2.6.1.57). Catalysed by aromatic-amino-acid transaminase: AB433_00500.
3) L-Arogenate => L-Tyrosine. L-Arogenate + NAD+ <=> L-Tyrosine + CO2 + NADH + H+ (R00732, EC 1.3.1.43). Catalysed by cyclohexadieny/prephenate dehydrogenase: AB433_14500.

Citrate cycle, first carbon oxidation, oxaloacetate => 2-oxoglutarate (module M00010, complete in this genome)
1) Oxaloacetate + Acetyl-CoA => Citrate. Citrate + CoA <=> Acetyl-CoA + H2O + Oxaloacetate (R00351, EC 2.3.3.1). Catalysed by citrate synthase: gltA (AB433_08175).
2) Citrate => Isocitrate. Citrate <=> cis-Aconitate + H2O (R01325, EC 4.2.1.3). Catalysed by aconitate hydratase: AB433_16670. Then: Isocitrate <=> cis-Aconitate + H2O (R01900, EC 4.2.1.3). Catalysed by aconitate hydratase: AB433_16670. Alternatively: Citrate <=> Isocitrate (R01324, EC 4.2.1.3). Catalysed by aconitate hydratase: AB433_16670.
3) Isocitrate => 2-Oxoglutarate. Isocitrate + NADP+ <=> Oxalosuccinate + NADPH + H+ (R01899, EC 1.1.1.42). Catalysed by isocitrate dehydrogenase: AB433_06125. Then: Oxalosuccinate <=> 2-Oxoglutarate + CO2 (R00268, EC 1.1.1.42). Catalysed by isocitrate dehydrogenase: AB433_06125. Alternatively: Isocitrate + NADP+ <=> 2-Oxoglutarate + CO2 + NADPH + H+ (R00267, EC 1.1.1.42). Catalysed by isocitrate dehydrogenase: AB433_06125.

Proline biosynthesis, glutamate => proline (module M00015, complete in this genome)
1) L-Glutamate => L-Glutamyl 5-phosphate. ATP + L-Glutamate <=> ADP + L-Glutamyl 5-phosphate (R00239, EC 2.7.2.11). Catalysed by glutamate 5-kinase: AB433_13125.
2) L-Glutamyl 5-phosphate => L-Glutamate 5-semialdehyde. L-Glutamate 5-semialdehyde + Orthophosphate + NADP+ <=> L-Glutamyl 5-phosphate + NADPH + H+ (R03313, EC 1.2.1.41). Catalysed by glutamate-5-semialdehyde dehydrogenase: proA (AB433_16300).
3) L-Glutamate 5-semialdehyde => (S)-1-Pyrroline-5-carboxylate. L-Glutamate 5-semialdehyde <=> (S)-1-Pyrroline-5-carboxylate + H2O (R03314). Non-enzymatic.
4) (S)-1-Pyrroline-5-carboxylate => L-Proline. L-Proline + NADP+ <=> (S)-1-Pyrroline-5-carboxylate + NADPH + H+ (R01251, EC 1.5.1.2). Catalysed by pyrroline-5-carboxylate reductase: AB433_13490.

Arginine biosynthesis, ornithine => arginine (module M00844, complete in this genome)
1) Carbamoyl phosphate + L-Ornithine => L-Citrulline. Carbamoyl phosphate + L-Ornithine <=> Orthophosphate + L-Citrulline (R01398, EC 2.1.3.3). Catalysed by ornithine carbamoyltransferase: AB433_03640.
2) L-Citrulline + L-Aspartate => N-(L-Arginino)succinate. ATP + L-Citrulline + L-Aspartate <=> AMP + Diphosphate + N-(L-Arginino)succinate (R01954, EC 6.3.4.5). Catalysed by argininosuccinate synthase: AB433_06015.
3) N-(L-Arginino)succinate => L-Arginine + Fumarate. N-(L-Arginino)succinate <=> Fumarate + L-Arginine (R01086, EC 4.3.2.1). Catalysed by argininosuccinate lyase: AB433_12280.

Cysteine biosynthesis, serine => cysteine (module M00021, complete in this genome)
1) L-Serine => O-Acetyl-L-serine. L-Serine + Acetyl-CoA <=> O-Acetyl-L-serine + CoA (R00586, EC 2.3.1.30). Catalysed by serine O-acetyltransferase: AB433_03115, AB433_03340.
2) O-Acetyl-L-serine + Hydrogen sulfide => L-Cysteine. O-Acetyl-L-serine + Hydrogen sulfide <=> L-Cysteine + Acetate (R00897, EC 2.5.1.47). Catalysed by cysteine synthase: AB433_08875, AB433_13595.

Tyrosine biosynthesis, chorismate => HPP => tyrosine (module M00025, partly present)
1) Chorismate => Prephenate. Reaction R01715 (AB433_12720), as in step 1 of module M00024.
2) Prephenate => 3-(4-Hydroxyphenyl)pyruvate. Prephenate + NAD+ <=> 3-(4-Hydroxyphenyl)pyruvate + CO2 + NADH + H+ (R01728, EC 1.3.1.12). Catalysed by cyclohexadieny/prephenate dehydrogenase: AB433_14500.
3) 3-(4-Hydroxyphenyl)pyruvate => L-Tyrosine. L-Tyrosine + 2-Oxoglutarate <=> 3-(4-Hydroxyphenyl)pyruvate + L-Glutamate (R00734, EC 2.6.1.1, 2.6.1.57, 2.6.1.9). Catalysed by aspartate aminotransferase: AB433_16760; histidinol-phosphate aminotransferase: AB433_14505; aromatic-amino-acid transaminase: AB433_00500.

Isoleucine biosynthesis, pyruvate => 2-oxobutanoate (module M00535, partly present)
1) Pyruvate => (R)-2-Methylmalate. Reaction R07399.
2) (R)-2-Methylmalate => 2-Methylmaleate. (R)-2-Methylmalate <=> 2-Methylmaleate + H2O (R03896, EC 4.2.1.35). Catalysed by 3-isopropylmalate/(R)-2-methylmalate dehydratase large subunit: AB433_00870; 3-isopropylmalate/(R)-2-methylmalate dehydratase small subunit: AB433_00885, AB433_04625.
3) 2-Methylmaleate => D-erythro-3-Methylmalate. 2-Methylmaleate + H2O <=> D-erythro-3-Methylmalate (R03898, EC 4.2.1.35). Catalysed by 3-isopropylmalate/(R)-2-methylmalate dehydratase large subunit: AB433_00870; 3-isopropylmalate/(R)-2-methylmalate dehydratase small subunit: AB433_00885, AB433_04625.
4) D-erythro-3-Methylmalate => 2-Oxobutanoate. 2-Oxobutanoate + CO2 + NADH + H+ <=> D-erythro-3-Methylmalate + NAD+ (R00994, EC 1.1.1.85). Catalysed by 3-isopropylmalate dehydrogenase: AB433_05600.

Further reactions
- L-Threonine => 2-Oxobutanoate. L-Threonine <=> 2-Oxobutanoate + Ammonia (R00996, EC 4.3.1.19). Catalysed by threonine dehydratase: AB433_13695.
- L-Methionine => S-Adenosyl-L-methionine. Orthophosphate + Diphosphate + S-Adenosyl-L-methionine <=> ATP + L-Methionine + H2O (R00177, EC 2.5.1.6). Catalysed by S-adenosylmethionine synthetase: AB433_00230.
- O-Phospho-L-homoserine => L-Threonine. O-Phospho-L-homoserine + H2O <=> L-Threonine + Orthophosphate (R01466, EC 4.2.3.1). Catalysed by threonine synthase: AB433_12185.
- D-Fructose 6-phosphate <=> D-Fructose 1,6-bisphosphate. ATP + D-Fructose 6-phosphate <=> ADP + D-Fructose 1,6-bisphosphate (R00756, EC 2.7.1.11). Catalysed by 6-phosphofructokinase 2: AB433_07175, AB433_14825.
- D-Fructose 1,6-bisphosphate <=> D-Glyceraldehyde 3-phosphate. D-Fructose 1,6-bisphosphate <=> Glycerone phosphate + D-Glyceraldehyde 3-phosphate (R01068, EC 4.1.2.13). Catalysed by fructose-bisphosphate aldolase, class I: AB433_07865, AB433_14945.
- L-Arogenate => L-Phenylalanine. L-Arogenate <=> L-Phenylalanine + H2O + CO2 (R00691, EC 4.2.1.51). Catalysed by prephenate dehydratase: AB433_16620.
- D-Ribose 5-phosphate => 5-Phospho-alpha-D-ribose 1-diphosphate. ATP + D-Ribose 5-phosphate <=> AMP + 5-Phospho-alpha-D-ribose 1-diphosphate (R01049, EC 2.7.6.1). Catalysed by ribose-phosphate pyrophosphokinase: AB433_14180, AB433_14795.
- 3-Methyl-2-oxobutanoic acid => alpha-Isopropylmalate. alpha-Isopropylmalate + CoA <=> Acetyl-CoA + 3-Methyl-2-oxobutanoic acid + H2O (R01213, EC 2.3.3.13). Catalysed by 2-isopropylmalate synthase: AB433_06815.
- alpha-Isopropylmalate => (2R,3S)-3-Isopropylmalate. (2R,3S)-3-Isopropylmalate <=> alpha-Isopropylmalate (R10170, EC 4.2.1.33). Catalysed by 3-isopropylmalate/(R)-2-methylmalate dehydratase large subunit: AB433_00870; 3-isopropylmalate/(R)-2-methylmalate dehydratase small subunit: AB433_00885, AB433_04625.
- (2R,3S)-3-Isopropylmalate => 4-Methyl-2-oxopentanoate. (2R,3S)-3-Isopropylmalate + NAD+ <=> 4-Methyl-2-oxopentanoate + CO2 + NADH + H+ (R10052, EC 1.1.1.85). Catalysed by 3-isopropylmalate dehydrogenase: AB433_05600.
- L-Aspartate <=> Oxaloacetate. L-Aspartate + 2-Oxoglutarate <=> Oxaloacetate + L-Glutamate (R00355, EC 2.6.1.1). Catalysed by aspartate aminotransferase: AB433_16760.
- L-Aspartate => L-Asparagine. ATP + L-Aspartate + L-Glutamine + H2O <=> AMP + Diphosphate + L-Asparagine + L-Glutamate (R00578, EC 6.3.5.4). Catalysed by asparagine synthase (glutamine-hydrolysing): AB433_00015, AB433_01525, AB433_13280, AB433_17505.
- L-Glutamate => L-Glutamine. ATP + L-Glutamate + Ammonia <=> ADP + Orthophosphate + L-Glutamine (R00253, EC 6.3.1.2). Catalysed by glutamine synthetase: glnA (AB433_13660).
- L-Glutamine => L-Glutamate. 2 L-Glutamate + NADP+ <=> L-Glutamine + 2-Oxoglutarate + NADPH + H+ (R00114, EC 1.4.1.13). Catalysed by glutamate synthase (NADPH) large chain: AB433_16940; glutamate synthase (NADPH) small chain: gltD (AB433_16945).
- L-Threonine <=> Glycine. L-Threonine <=> Glycine + Acetaldehyde (R00751, EC 4.1.2.48). Catalysed by threonine aldolase: AB433_02215.
- Glycine <=> L-Serine. 5,10-Methylenetetrahydrofolate + Glycine + H2O <=> Tetrahydrofolate + L-Serine (R00945, EC 2.1.2.1). Catalysed by glycine hydroxymethyltransferase: glyA (AB433_06945).
- L-Serine => Pyruvate. L-Serine <=> Pyruvate + Ammonia (R00220, EC 4.3.1.19). Catalysed by threonine dehydratase: AB433_13695.
- (S)-1-Pyrroline-5-carboxylate => L-Proline. L-Proline + NAD+ <=> (S)-1-Pyrroline-5-carboxylate + NADH + H+ (R01248, EC 1.5.1.2). Catalysed by pyrroline-5-carboxylate reductase: AB433_13490.
- O-Phospho-L-serine => L-Cysteine. O-Phospho-L-serine + Hydrogen sulfide <=> L-Cysteine + Orthophosphate (R07274, EC 2.5.1.47). Catalysed by cysteine synthase: AB433_08875, AB433_13595.
- L-Phenylalanine => L-Tyrosine. Tetrahydrobiopterin + L-Phenylalanine + Oxygen <=> Dihydrobiopterin + L-Tyrosine + H2O (R01795, EC 1.14.16.1). Catalysed by phenylalanine-4-hydroxylase: AB433_12805.
- L-Histidinol => L-Histidine. L-Histidinol + 2 NAD+ + H2O <=> L-Histidine + 2 NADH + 2 H+ (R01158, EC 1.1.1.23). Catalysed by histidinol dehydrogenase: AB433_03320.
- L-Leucine <=> 4-Methyl-2-oxopentanoate. L-Leucine + 2-Oxoglutarate <=> 4-Methyl-2-oxopentanoate + L-Glutamate (R01090, EC 2.6.1.42). Catalysed by branched-chain amino acid aminotransferase: AB433_12325.

Modules complete in this genome
- Valine/isoleucine biosynthesis, pyruvate => valine / 2-oxobutanoate => isoleucine (M00019)
- Serine biosynthesis, glycerate-3P => serine (M00020)
- Cysteine biosynthesis, serine => cysteine (M00021)
- Shikimate pathway, phosphoenolpyruvate + erythrose-4P => chorismate (M00022)
- Tryptophan biosynthesis, chorismate => tryptophan (M00023)
- Phenylalanine biosynthesis, chorismate => phenylpyruvate => phenylalanine (M00024)
- Histidine biosynthesis, PRPP => histidine (M00026)
- Ornithine biosynthesis, glutamate => ornithine (M00028)
- Tyrosine biosynthesis, chorismate => arogenate => tyrosine (M00040)
- Citrate cycle, first carbon oxidation, oxaloacetate => 2-oxoglutarate (M00010)
- Glycolysis, core module involving three-carbon compounds (M00002)
- PRPP biosynthesis, ribose-5P => PRPP (M00005)
- Pentose phosphate pathway, non-oxidative phase, fructose-6P => ribose-5P (M00007)
- Proline biosynthesis, glutamate => proline (M00015)
- Lysine biosynthesis, succinyl-DAP pathway, aspartate => lysine (M00016)
- Methionine biosynthesis, aspartate => homoserine => methionine (M00017)
- Threonine biosynthesis, aspartate => homoserine => threonine (M00018)
- Isoleucine biosynthesis, threonine => 2-oxobutanoate => isoleucine (M00570)
- Leucine biosynthesis, 2-oxoisovalerate => 2-oxoisocaproate (M00432)
- Arginine biosynthesis, ornithine => arginine (M00844)
